Central Metabolism in an organism or community that the file does not name
Subsystem of SRR9220731.asm1 (Gibbons-Lab/2021_microbiome_course_data), a genome-scale metabolic model of an organism or community that the file does not name. It holds 3 reactions and 3 genes.
The model file names no subsystems; reactions are grouped by the subsystem or pathway that their identifiers have in BiGG, VMH, KEGG or MetaCyc, so a group may be only a fragment of its pathway.

- 3-Hydroxypropanal + H+ + NADH <=> 1,3-Propanediol + NAD+ in the cytosol. 1,3-propanediol dehydrogenase (EC 1.1.1.202), encoded by k141_23_131.
- 2 H+ [periplasm] + Menaquinone 8 [cytosol] + Succinate [cytosol] => Fumarate [cytosol] + 2 H+ [cytosol] + Menaquinol 8 [cytosol]. Fumarate reductase / succinate dehydrogenase (irreversible) (periplasmic, membrane potential dissipating), encoded by k141_36_28.
- ATP + Phosphate + Pyruvate => AMP + H+ + Phosphoenolpyruvate + Diphosphate in the cytosol. Pyruvate,phosphate dikinase. (EC 2.7.9.1), encoded by k141_65_10.

Genes: k141_23_131, k141_36_28, k141_65_10